Amino acids and related molecules in an organism or community that the file does not name
Subsystem of 1252 (emmaatlls/git_repository_emma), a genome-scale metabolic model of an organism or community that the file does not name. It holds 11 reactions and 8 genes.
The model file names no subsystems; reactions are grouped by the subsystem or pathway that their identifiers have in BiGG, VMH, KEGG or MetaCyc, so a group may be only a fragment of its pathway.

reaction | equation | compartment | EC | gene rule | PMID
Dihydroxy acid dehydratase  2 3 dihydroxy 3 methylpentanoate | (R)-2,3-Dihydroxy-3-methylpentanoate => R 2 Oxo 3 methylpentanoate + H2O | cytosol | - | - | -
Isoleucine dehydrogenase | H2O + L-Isoleucine + NAD+ <=> R 2 Oxo 3 methylpentanoate + H+ + NADH + Ammonium | cytosol | 1.4.1.20, 1.4.1.9 | JKJOLH_02448 | -
3 hydroxyisobutyrate dehydrogenase | 3-Hydroxy-2-methylpropanoate + NAD+ => 2-Methyl-3-oxopropanoate + H+ + NADH | cytosol | - | JKJOLH_02373 or JKJOLH_03052 | -
Histidinol phosphate transaminase | L-Glutamate + 3-(Imidazol-4-yl)-2-oxopropyl phosphate <=> 2-Oxoglutarate + L-Histidinol phosphate | cytosol | 2.6.1.9 | JKJOLH_00067 | -
L amino acid ligase  L glycine L glycine | ATP + 2 Glycine => ADP + Glycylglycine + H+ + Phosphate | cytosol | - | - | -
Ornithine carbamoyltransferase | Carbamoyl phosphate + L Ornithine <=> L-Citrulline + H+ + Phosphate | cytosol | 2.1.3.3 | JKJOLH_01551 | -
Phosphoribosyl AMP cyclohydrolase | H2O + 1-(5-Phosphoribosyl)-AMP => 1-(5-Phosphoribosyl)-5-[(5-phosphoribosylamino)methylideneamino]imidazole-4-carboxamide | cytosol | 3.5.4.19 | JKJOLH_01898 | -
L methionine R oxide reductase  trdrd | L methionine R oxide + Reduced thioredoxin => H2O + L-Methionine + Oxidized thioredoxin | cytosol | - | JKJOLH_04218 | -
L methionine R oxide  H2O2 | Hydrogen peroxide + L-Methionine => H2O + L methionine R oxide | cytosol | - | JKJOLH_04218 | -
L methionine S oxide reductase  H2O2 | Hydrogen peroxide + L-Methionine => H2O + L Methionine S oxide | cytosol | - | JKJOLH_03590 | -
L methionine S oxide reductase  trdrd | L Methionine S oxide + Reduced thioredoxin => H2O + L-Methionine + Oxidized thioredoxin | cytosol | 1.8.4.13, 1.8.4.14 | JKJOLH_03590 or JKJOLH_04218 | -

Genes: JKJOLH_02373, JKJOLH_03052, JKJOLH_00067, JKJOLH_02448, JKJOLH_04218, JKJOLH_03590, JKJOLH_01551, JKJOLH_01898